pyruvate fermentation to acetate II in an organism or community that the file does not name
Subsystem of GCA_030284685.1 (dienerlab/2026_strain_course), a genome-scale metabolic model of an organism or community that the file does not name. It holds 4 reactions and 4 genes.

1. pyruvate:NAD+ 2-oxidoreductase (CoA-acetylating) (rxn00154_c0), EC 1.8.1.4
   Pyruvate + NAD + CoA -> CO2 + NADH + Acetyl-CoA  (cytosol)
   Genes: JASUZV010000003_1_83 and JASUZV010000003_1_84

2. acetyl-CoA:phosphate acetyltransferase (rxn00173_c0), EC 2.3.1.8
   Phosphate + Acetyl-CoA <-> CoA + Acetylphosphate  (cytosol)
   Genes: JASUZV010000002_1_181

3. ATP:acetate phosphotransferase (rxn00225_c0), EC 2.7.2.1
   ATP + Acetate <-> ADP + Acetylphosphate  (cytosol)
   Genes: JASUZV010000010_1_27

4. ATP:propanoate phosphotransferase (rxn00985_c0), EC 2.7.2.15, 2.7.2.1
   ATP + Propionate <-> ADP + Propionyl phosphate  (cytosol)
   Genes: JASUZV010000010_1_27